GCF_000311745_Av (hariszaf/metabolic_toy_model): Arginine and proline metabolism
Organism: an organism or community that the file does not name
11 reactions and 8 genes.
The model file names no subsystems; reactions are grouped by the subsystem or pathway that their identifiers have in BiGG, VMH, KEGG or MetaCyc, so a group may be only a fragment of its pathway.

- 5-Methylthio-D-ribose + ATP => 5-Methylthio-5-deoxy-D-ribose 1-phosphate + ADP + H+ in the cytosol. 5-methylthioribose kinase (EC 2.7.1.100), encoded by NZ_HE978532_1_570.
- 5-Methylthio-5-deoxy-D-ribose 1-phosphate <=> 5-Methylthio-5-deoxy-D-ribulose 1-phosphate in the cytosol. 5-methylthioribose-1-phosphate isomerase (EC 5.3.1.23), encoded by NZ_HE978532_1_573.
- 2-Oxoglutarate + Putrescine => 4-Aminobutanal + L-Glutamate in the cytosol. Putrescine Transaminase (EC 2.6.1.29, 2.6.1.82), no gene assigned.
- 4-Aminobutanal + H2O + NAD+ => 4-Aminobutanoate + 2 H+ + NADH in the cytosol. Aminobutyraldehyde dehydrogenase (EC 1.2.1.-, 1.2.1.19, 1.2.1.3), encoded by NZ_HE978531_1_216.
- ATP + L-Glutamate => ADP + L-Glutamate 5-phosphate in the cytosol. Glutamate 5-kinase (EC 2.7.2.11), encoded by NZ_HE978532_1_340.
- L-Glutamate 5-phosphate + H+ + NADPH => L-Glutamate 5-semialdehyde + NADP+ + Phosphate in the cytosol. Glutamate-5-semialdehyde dehydrogenase (EC 1.2.1.41), encoded by NZ_HE978532_1_339.
- L-Glutamate 5-semialdehyde => 1-Pyrroline-5-carboxylate + H2O + H+ in the cytosol. L-glutamate 5-semialdehyde dehydratase (spontaneous), spontaneous (no gene).
- 1-Pyrroline-5-carboxylate + 2 H+ + NADPH => NADP+ + L-Proline in the cytosol. Pyrroline-5-carboxylate reductase (EC 1.5.1.2), encoded by NZ_HE978532_1_338.
- L-Proline <=> D-Proline + H+ in the cytosol. PROR, encoded by NZ_HE978533_1_81.
- Carbamoyl phosphate + Ornithine <=> L-Citrulline + H+ + Phosphate in the cytosol. Ornithine carbamoyltransferase (EC 2.1.3.3), encoded by NZ_HE978531_1_5.
- L-Citrulline + H+ + Phosphate => Carbamoyl phosphate + Ornithine in the cytosol. Ornithine carbamoyltransferase  catabolic, encoded by NZ_HE978531_1_5.